Cardiolipin Biosynthesis CL(18:4(6Z,9Z,12Z,15Z)/16:0/18:2(9Z,12Z)/14:0) (SMP0659649)

Organism: Rattus norvegicus
Category: Metabolite Pathway / Metabolic
Propagated by homology from SMP0219116

Description:
Cardiolipin (CL) is an important component of the inner mitochondrial membrane where it constitutes about 20% of the total lipid composition. It is essential for the optimal function of numerous enzymes that are involved in mitochondrial energy metabolism (Wikipedia). Cardiolipin biosynthesis occurs mainly in the mitochondria, but there also exists an alternative synthesis route for CDP-diacylglycerol that takes place in the endoplasmic reticulum. This second route may supplement this pathway. All membrane-localized enzymes are coloured dark green in the image. First, dihydroxyacetone phosphate (or glycerone phosphate) from glycolysis is used by the cytosolic enzyme glycerol-3-phosphate dehydrogenase [NAD(+)] to synthesize sn-glycerol 3-phosphate. Second, the mitochondrial outer membrane enzyme glycerol-3-phosphate acyltransferase esterifies an acyl-group to the sn-1 position of sn-glycerol 3-phosphate to form 1-acyl-sn-glycerol 3-phosphate (lysophosphatidic acid or LPA). Third, the enzyme 1-acyl-sn-glycerol-3-phosphate acyltransferase converts LPA into phosphatidic acid (PA or 1,2-diacyl-sn-glycerol 3-phosphate) by esterifying an acyl-group to the sn-2 position of the glycerol backbone. PA is then transferred to the inner mitochondrial membrane to continue cardiolipin synthesis. Fourth, magnesium-dependent phosphatidate cytidylyltransferase catalyzes the conversion of PA into CDP-diacylglycerol. Fifth, CDP-diacylglycerol--glycerol-3-phosphate 3-phosphatidyltransferase synthesizes phosphatidylglycerophosphate (PGP). Sixth, phosphatidylglycerophosphatase and protein-tyrosine phosphatase dephosphorylates PGP to form phosphatidylglycerol (PG). Last, cardiolipin synthase catalyzes the synthesis of cardiolipin by transferring a phosphatidyl group from a second CDP-diacylglycerol to PG. It requires a divalent metal cation cofactor.

References:
PMID 15057822, PMID 22673903, PMID 15489334, PMID 15632090